Biosynthesis of secondary metabolites - Campylobacter porcelli (part 1 of 2)
KEGG pathway camy01110
Organism: Campylobacter porcelli (Prokaryotes > Bacteria > Campylobacterota > Campylobacter)
Genes are placed on KEGG's reference pathway by orthology. The organism may not use every step.
Class: Pathway map

## Valine/isoleucine biosynthesis, pyruvate => valine / 2-oxobutanoate => isoleucine (module M00019, complete in this genome)
1) Pyruvate <=> (S)-2-Acetolactate. (S)-2-Acetolactate + CO2 <=> 2 Pyruvate (R00226, EC 2.2.1.6). Catalysed by acetolactate synthase I/II/III large subunit: ilvI (CSUIS_0863); acetolactate synthase I/III small subunit: ilvH (CSUIS_0864).
2) (S)-2-Acetolactate <=> 3-Hydroxy-3-methyl-2-oxobutanoic acid (R05071, EC 1.1.1.86). Catalysed by ketol-acid reductoisomerase: ilvC (CSUIS_0776).
3) 3-Hydroxy-3-methyl-2-oxobutanoic acid <=> (R)-2,3-Dihydroxy-3-methylbutanoate. (R)-2,3-Dihydroxy-3-methylbutanoate + NADP+ <=> 3-Hydroxy-3-methyl-2-oxobutanoic acid + NADPH + H+ (R04440, EC 1.1.1.86). Catalysed by ketol-acid reductoisomerase: ilvC.
- Alternative to steps 2-3: (S)-2-Acetolactate => (R)-2,3-Dihydroxy-3-methylbutanoate. (R)-2,3-Dihydroxy-3-methylbutanoate + NADP+ <=> (S)-2-Acetolactate + NADPH + H+ (R04439, EC 1.1.1.86). Catalysed by ketol-acid reductoisomerase: ilvC.
4) (R)-2,3-Dihydroxy-3-methylbutanoate <=> 3-Methyl-2-oxobutanoic acid. (R)-2,3-Dihydroxy-3-methylbutanoate <=> 3-Methyl-2-oxobutanoic acid + H2O (R04441, EC 4.2.1.9). Catalysed by dihydroxy-acid dehydratase: ilvD (CSUIS_1488).
5) 3-Methyl-2-oxobutanoic acid <=> L-Valine. L-Valine + 2-Oxoglutarate <=> 3-Methyl-2-oxobutanoic acid + L-Glutamate (R01214, EC 2.6.1.42). Catalysed by branched-chain amino acid aminotransferase: ilvE (CSUIS_1256).
6) New starting compound: 2-Oxobutanoate <=> (S)-2-Aceto-2-hydroxybutanoate. Pyruvate + 2-Oxobutanoate <=> (S)-2-Aceto-2-hydroxybutanoate + CO2 (R08648, EC 2.2.1.6). Catalysed by acetolactate synthase I/II/III large subunit: ilvI; acetolactate synthase I/III small subunit: ilvH.
7) (S)-2-Aceto-2-hydroxybutanoate <=> (R)-3-Hydroxy-3-methyl-2-oxopentanoate (R05069, EC 1.1.1.86). Catalysed by ketol-acid reductoisomerase: ilvC.
8) (R)-3-Hydroxy-3-methyl-2-oxopentanoate <=> (R)-2,3-Dihydroxy-3-methylpentanoate. (R)-2,3-Dihydroxy-3-methylpentanoate + NADP+ <=> (R)-3-Hydroxy-3-methyl-2-oxopentanoate + NADPH + H+ (R05068, EC 1.1.1.86). Catalysed by ketol-acid reductoisomerase: ilvC.
9) (R)-2,3-Dihydroxy-3-methylpentanoate <=> (S)-3-Methyl-2-oxopentanoic acid. (R)-2,3-Dihydroxy-3-methylpentanoate <=> (S)-3-Methyl-2-oxopentanoic acid + H2O (R05070, EC 4.2.1.9). Catalysed by dihydroxy-acid dehydratase: ilvD.
10) (S)-3-Methyl-2-oxopentanoic acid <=> L-Isoleucine. L-Isoleucine + 2-Oxoglutarate <=> (S)-3-Methyl-2-oxopentanoic acid + L-Glutamate (R02199, EC 2.6.1.42). Catalysed by branched-chain amino acid aminotransferase: ilvE.

## Histidine biosynthesis, PRPP => histidine (module M00026, complete in this genome)
1) 5-Phospho-alpha-D-ribose 1-diphosphate <=> 1-(5-Phospho-D-ribosyl)-ATP. 1-(5-Phospho-D-ribosyl)-ATP + Diphosphate <=> ATP + 5-Phospho-alpha-D-ribose 1-diphosphate (R01071, EC 2.4.2.17). Catalysed by ATP phosphoribosyltransferase: hisG(S) (CSUIS_0752).
2) 1-(5-Phospho-D-ribosyl)-ATP <=> Phosphoribosyl-AMP. 1-(5-Phospho-D-ribosyl)-ATP + H2O <=> Phosphoribosyl-AMP + Diphosphate (R04035, EC 3.6.1.31). Catalysed by phosphoribosyl-AMP cyclohydrolase / phosphoribosyl-ATP pyrophosphohydrolase: hisIE (CSUIS_1258).
3) Phosphoribosyl-AMP <=> 5-(5-Phospho-D-ribosylaminoformimino)-1-(5-phosphoribosyl)-imidazole-4-carboxamide. Phosphoribosyl-AMP + H2O <=> 5-(5-Phospho-D-ribosylaminoformimino)-1-(5-phosphoribosyl)-imidazole-4-carboxamide (R04037, EC 3.5.4.19). Catalysed by phosphoribosyl-AMP cyclohydrolase / phosphoribosyl-ATP pyrophosphohydrolase: hisIE.
4) 5-(5-Phospho-D-ribosylaminoformimino)-1-(5-phosphoribosyl)-imidazole-4-carboxamide <=> N-(5'-Phospho-D-1'-ribulosylformimino)-5-amino-1-(5''-phospho-D-ribosyl)-4-imidazolecarboxamide (R04640, EC 5.3.1.16). Catalysed by phosphoribosylformimino-5-aminoimidazole carboxamide ribotide isomerase: hisA (CSUIS_1210).
5) N-(5'-Phospho-D-1'-ribulosylformimino)-5-amino-1-(5''-phospho-D-ribosyl)-4-imidazolecarboxamide <=> D-erythro-1-(Imidazol-4-yl)glycerol 3-phosphate. N-(5'-Phospho-D-1'-ribulosylformimino)-5-amino-1-(5''-phospho-D-ribosyl)-4-imidazolecarboxamide + L-Glutamine <=> D-erythro-1-(Imidazol-4-yl)glycerol 3-phosphate + 1-(5'-Phosphoribosyl)-5-amino-4-imidazolecarboxamide + L-Glutamate (R04558, EC 4.3.2.10). Catalysed by imidazole glycerol-phosphate synthase subunit HisF: hisF (CSUIS_1658); imidazole glycerol-phosphate synthase subunit HisH: hisH (CSUIS_1211).
6) D-erythro-1-(Imidazol-4-yl)glycerol 3-phosphate <=> 3-(Imidazol-4-yl)-2-oxopropyl phosphate. D-erythro-1-(Imidazol-4-yl)glycerol 3-phosphate <=> 3-(Imidazol-4-yl)-2-oxopropyl phosphate + H2O (R03457, EC 4.2.1.19). Catalysed by imidazoleglycerol-phosphate dehydratase: hisB (CSUIS_1137).
7) 3-(Imidazol-4-yl)-2-oxopropyl phosphate <=> L-Histidinol phosphate. L-Histidinol phosphate + 2-Oxoglutarate <=> 3-(Imidazol-4-yl)-2-oxopropyl phosphate + L-Glutamate (R03243, EC 2.6.1.9). Catalysed by histidinol-phosphate aminotransferase: hisC (CSUIS_0191).
8) L-Histidinol phosphate <=> L-Histidinol. L-Histidinol phosphate + H2O <=> L-Histidinol + Orthophosphate (R03013, EC 3.1.3.15). Catalysed by histidinol-phosphatase (PHP family): hisJ (CSUIS_0889).
9) L-Histidinol <=> L-Histidinal. L-Histidinol + NAD+ <=> L-Histidinal + NADH + H+ (R03012, EC 1.1.1.23). Catalysed by histidinol dehydrogenase: hisD (CSUIS_1020).
10) L-Histidinal <=> L-Histidine. L-Histidinal + H2O + NAD+ <=> L-Histidine + NADH + H+ (R01163, EC 1.1.1.23). Catalysed by histidinol dehydrogenase: hisD.

## Heme biosynthesis, plants and bacteria, glutamate => heme (module M00121, complete in this genome)
1) L-Glutamate <=> L-Glutamyl-tRNA(Glu). tRNA(Glu) + L-Glutamate + ATP <=> L-Glutamyl-tRNA(Glu) + Diphosphate + AMP (R05578, EC 6.1.1.17). Catalysed by glutamyl-tRNA synthetase: gltX2 (CSUIS_1440).
2) L-Glutamyl-tRNA(Glu) <=> (S)-4-Amino-5-oxopentanoate. L-Glutamyl-tRNA(Glu) + NADPH + H+ <=> (S)-4-Amino-5-oxopentanoate + tRNA(Glu) + NADP+ (R04109, EC 1.2.1.70). Catalysed by glutamyl-tRNA reductase: hemA (CSUIS_1099).
3) (S)-4-Amino-5-oxopentanoate <=> 5-Aminolevulinate. 5-Aminolevulinate <=> (S)-4-Amino-5-oxopentanoate (R02272, EC 5.4.3.8). Catalysed by glutamate-1-semialdehyde 2,1-aminomutase: hemL (CSUIS_0994).
4) 5-Aminolevulinate <=> Porphobilinogen. 2 5-Aminolevulinate <=> Porphobilinogen + 2 H2O (R00036, EC 4.2.1.24). Catalysed by porphobilinogen synthase: hemB (CSUIS_0019).
5) Porphobilinogen <=> Hydroxymethylbilane. 4 Porphobilinogen + H2O <=> Hydroxymethylbilane + 4 Ammonia (R00084, EC 2.5.1.61). Catalysed by hydroxymethylbilane synthase: hemC (CSUIS_1096).
6) Hydroxymethylbilane <=> Uroporphyrinogen III. Hydroxymethylbilane <=> Uroporphyrinogen III + H2O (R03165, EC 4.2.1.75). Catalysed by uroporphyrinogen-III synthase: hemD (CSUIS_0656).
7) Uroporphyrinogen III <=> Coproporphyrinogen III. Uroporphyrinogen III <=> Coproporphyrinogen III + 4 CO2 (R03197, EC 4.1.1.37). Catalysed by uroporphyrinogen decarboxylase: hemE (CSUIS_0167).
8) Coproporphyrinogen III <=> Protoporphyrinogen IX. Coproporphyrinogen III + 2 S-Adenosyl-L-methionine <=> Protoporphyrinogen IX + 2 CO2 + 2 L-Methionine + 2 5'-Deoxyadenosine (R06895, EC 1.3.98.3). Catalysed by oxygen-independent coproporphyrinogen III oxidase: hemN1 (CSUIS_0016).
9) Protoporphyrinogen IX => Protoporphyrin. Protoporphyrinogen IX + 3 Acceptor <=> Protoporphyrin + 3 Reduced acceptor (R12605, EC 1.3.99.-). Catalysed by protoporphyrinogen IX oxidase: CSUIS_1468.
10) Protoporphyrin <=> Heme. Protoporphyrin + Fe2+ <=> Heme + 2 H+ (R00310, EC 4.98.1.1). Catalysed by protoporphyrin/coproporphyrin ferrochelatase: hemH (CSUIS_1197).

## Shikimate pathway, phosphoenolpyruvate + erythrose-4P => chorismate (module M00022, complete in this genome)
1) Phosphoenolpyruvate + D-Erythrose 4-phosphate <=> 2-Dehydro-3-deoxy-D-arabino-heptonate 7-phosphate. Phosphoenolpyruvate + D-Erythrose 4-phosphate + H2O <=> 2-Dehydro-3-deoxy-D-arabino-heptonate 7-phosphate + Orthophosphate (R01826, EC 2.5.1.54). Catalysed by 3-deoxy-7-phosphoheptulonate synthase: aroG (CSUIS_0748).
2) 2-Dehydro-3-deoxy-D-arabino-heptonate 7-phosphate <=> 3-Dehydroquinate. 2-Dehydro-3-deoxy-D-arabino-heptonate 7-phosphate <=> 3-Dehydroquinate + Orthophosphate (R03083, EC 4.2.3.4). Catalysed by 3-dehydroquinate synthase: aroB (CSUIS_0839).
3) 3-Dehydroquinate <=> 3-Dehydroshikimate. 3-Dehydroquinate <=> 3-Dehydroshikimate + H2O (R03084, EC 4.2.1.10). Catalysed by 3-dehydroquinate dehydratase II: aroD (CSUIS_1382).
4) 3-Dehydroshikimate <=> Shikimate. Shikimate + NADP+ <=> 3-Dehydroshikimate + NADPH + H+ (R02413, EC 1.1.1.25). Catalysed by shikimate dehydrogenase: aroE (CSUIS_0765).
5) Shikimate <=> Shikimate 3-phosphate. ATP + Shikimate <=> ADP + Shikimate 3-phosphate (R02412, EC 2.7.1.71). Catalysed by shikimate kinase: aroK (CSUIS_0450).
6) Shikimate 3-phosphate <=> 5-O-(1-Carboxyvinyl)-3-phosphoshikimate. Phosphoenolpyruvate + Shikimate 3-phosphate <=> Orthophosphate + 5-O-(1-Carboxyvinyl)-3-phosphoshikimate (R03460, EC 2.5.1.19). Catalysed by 3-phosphoshikimate 1-carboxyvinyltransferase: aroA (CSUIS_0692).
7) 5-O-(1-Carboxyvinyl)-3-phosphoshikimate <=> Chorismate. 5-O-(1-Carboxyvinyl)-3-phosphoshikimate <=> Chorismate + Orthophosphate (R01714, EC 4.2.3.5). Catalysed by chorismate synthase: aroC (CSUIS_1534).

## Tryptophan biosynthesis, chorismate => tryptophan (module M00023, complete in this genome)
1) Chorismate <=> Anthranilate. Chorismate + Ammonia <=> Anthranilate + Pyruvate + H2O (R00985, EC 4.1.3.27). Catalysed by anthranilate synthase component I: trpE (CSUIS_0390); anthranilate synthase/phosphoribosyltransferase: trpDG (CSUIS_0389). Alternatively: Chorismate + L-Glutamine <=> Anthranilate + Pyruvate + L-Glutamate (R00986, EC 4.1.3.27). Catalysed by anthranilate synthase component I: trpE; anthranilate synthase/phosphoribosyltransferase: trpDG.
2) Anthranilate <=> N-(5-Phospho-D-ribosyl)anthranilate. N-(5-Phospho-D-ribosyl)anthranilate + Diphosphate <=> Anthranilate + 5-Phospho-alpha-D-ribose 1-diphosphate (R01073, EC 2.4.2.18). Catalysed by anthranilate synthase/phosphoribosyltransferase: trpDG.
3) N-(5-Phospho-D-ribosyl)anthranilate <=> 1-(2-Carboxyphenylamino)-1-deoxy-D-ribulose 5-phosphate (R03509, EC 5.3.1.24). Catalysed by phosphoribosylanthranilate isomerase: trpF (CSUIS_0387).
4) 1-(2-Carboxyphenylamino)-1-deoxy-D-ribulose 5-phosphate <=> Indoleglycerol phosphate. 1-(2-Carboxyphenylamino)-1-deoxy-D-ribulose 5-phosphate <=> Indoleglycerol phosphate + CO2 + H2O (R03508, EC 4.1.1.48). Catalysed by indole-3-glycerol phosphate synthase: trpC (CSUIS_1023).
5) Indoleglycerol phosphate <=> L-Tryptophan. L-Serine + Indoleglycerol phosphate <=> L-Tryptophan + D-Glyceraldehyde 3-phosphate + H2O (R02722, EC 4.2.1.20). Catalysed by tryptophan synthase alpha chain: trpA (CSUIS_0385); tryptophan synthase beta chain: trpB (CSUIS_0386).

## Threonine biosynthesis, aspartate => homoserine => threonine (module M00018, complete in this genome)
1) L-Aspartate <=> 4-Phospho-L-aspartate. ATP + L-Aspartate <=> ADP + 4-Phospho-L-aspartate (R00480, EC 2.7.2.4). Catalysed by aspartate kinase: lysC (CSUIS_0928).
2) 4-Phospho-L-aspartate <=> L-Aspartate 4-semialdehyde. L-Aspartate 4-semialdehyde + Orthophosphate + NADP+ <=> 4-Phospho-L-aspartate + NADPH + H+ (R02291, EC 1.2.1.11). Catalysed by aspartate-semialdehyde dehydrogenase: asd (CSUIS_0169).
3) L-Aspartate 4-semialdehyde <=> L-Homoserine. L-Homoserine + NAD+ <=> L-Aspartate 4-semialdehyde + NADH + H+ (R01773, EC 1.1.1.3). Catalysed by homoserine dehydrogenase: hom (CSUIS_0344). Alternatively: L-Homoserine + NADP+ <=> L-Aspartate 4-semialdehyde + NADPH + H+ (R01775, EC 1.1.1.3). Catalysed by homoserine dehydrogenase: hom.
4) L-Homoserine <=> O-Phospho-L-homoserine. ATP + L-Homoserine <=> ADP + O-Phospho-L-homoserine (R01771, EC 2.7.1.39). Catalysed by homoserine kinase: thrB (CSUIS_1397).
5) O-Phospho-L-homoserine <=> L-Threonine. O-Phospho-L-homoserine + H2O <=> L-Threonine + Orthophosphate (R01466, EC 4.2.3.1). Catalysed by threonine synthase: thrC (CSUIS_0805).

## Leucine biosynthesis, 2-oxoisovalerate => 2-oxoisocaproate (module M00432, complete in this genome)
1) 3-Methyl-2-oxobutanoic acid + Acetyl-CoA <=> alpha-Isopropylmalate. alpha-Isopropylmalate + CoA <=> Acetyl-CoA + 3-Methyl-2-oxobutanoic acid + H2O (R01213, EC 2.3.3.13). Catalysed by 2-isopropylmalate synthase: CSUIS_1097, leuA (CSUIS_1204).
2) alpha-Isopropylmalate <=> (2R,3S)-3-Isopropylmalate. alpha-Isopropylmalate <=> 2-Isopropylmaleate + H2O (R03968, EC 4.2.1.33). Catalysed by 3-isopropylmalate/(R)-2-methylmalate dehydratase large subunit: leuC (CSUIS_0096); 3-isopropylmalate/(R)-2-methylmalate dehydratase small subunit: leuD (CSUIS_1478). Then: (2R,3S)-3-Isopropylmalate <=> 2-Isopropylmaleate + H2O (R04001, EC 4.2.1.33). Catalysed by 3-isopropylmalate/(R)-2-methylmalate dehydratase large subunit: leuC; 3-isopropylmalate/(R)-2-methylmalate dehydratase small subunit: leuD.
3) (2R,3S)-3-Isopropylmalate => 4-Methyl-2-oxopentanoate. (2R,3S)-3-Isopropylmalate + NAD+ <=> (2S)-2-Isopropyl-3-oxosuccinate + NADH + H+ (R04426, EC 1.1.1.85). Catalysed by 3-isopropylmalate dehydrogenase: leuB (CSUIS_1477). Then: 4-Methyl-2-oxopentanoate + CO2 <=> (2S)-2-Isopropyl-3-oxosuccinate (R01652). Non-enzymatic.

## dTDP-L-Rha biosynthesis, Glc-1P => dTDP-L-Rha (module M00793, complete in this genome)
1) D-Glucose 1-phosphate <=> dTDP-glucose. dTTP + D-Glucose 1-phosphate <=> Diphosphate + dTDP-glucose (R02328, EC 2.7.7.24). Catalysed by glucose-1-phosphate thymidylyltransferase: CSUIS_1352.
2) dTDP-glucose <=> dTDP-4-oxo-6-deoxy-D-glucose. dTDP-glucose <=> dTDP-4-oxo-6-deoxy-D-glucose + H2O (R06513, EC 4.2.1.46). Catalysed by dTDP-glucose 4,6-dehydratase: CSUIS_1349.
3) dTDP-4-oxo-6-deoxy-D-glucose <=> dTDP-4-dehydro-beta-L-rhamnose (R06514, EC 5.1.3.13). Catalysed by dTDP-4-dehydrorhamnose 3,5-epimerase: CSUIS_1351.
4) dTDP-4-dehydro-beta-L-rhamnose <=> dTDP-L-rhamnose. dTDP-L-rhamnose + NADP+ <=> dTDP-4-dehydro-beta-L-rhamnose + NADPH + H+ (R02777, EC 1.1.1.133). Catalysed by dTDP-4-dehydrorhamnose reductase: CSUIS_1350.

## Cysteine biosynthesis, serine => cysteine (module M00021, complete in this genome)
1) L-Serine <=> O-Acetyl-L-serine. L-Serine + Acetyl-CoA <=> O-Acetyl-L-serine + CoA (R00586, EC 2.3.1.30). Catalysed by serine O-acetyltransferase: cysE (CSUIS_0739).
2) O-Acetyl-L-serine + Hydrogen sulfide <=> L-Cysteine. O-Acetyl-L-serine + Hydrogen sulfide <=> L-Cysteine + Acetate (R00897, EC 2.5.1.47). Catalysed by cysteine synthase: cysK (CSUIS_0826).

## Riboflavin biosynthesis, plants and bacteria, GTP => riboflavin/FMN/FAD (module M00125, partly present)
1) GTP <=> 2,5-Diamino-6-(5-phospho-D-ribosylamino)pyrimidin-4(3H)-one. GTP + 4 H2O <=> Formate + 2,5-Diamino-6-(5-phospho-D-ribosylamino)pyrimidin-4(3H)-one + 2 Orthophosphate (R00425, EC 3.5.4.25). Catalysed by GTP cyclohydrolase II: ribA (CSUIS_0020); 3,4-dihydroxy 2-butanone 4-phosphate synthase / GTP cyclohydrolase II: ribAB (CSUIS_0845).
2) 2,5-Diamino-6-(5-phospho-D-ribosylamino)pyrimidin-4(3H)-one <=> 5-Amino-6-(5'-phosphoribosylamino)uracil. 2,5-Diamino-6-(5-phospho-D-ribosylamino)pyrimidin-4(3H)-one + H2O <=> 5-Amino-6-(5'-phosphoribosylamino)uracil + Ammonia (R03459, EC 3.5.4.26). Catalysed by diaminohydroxyphosphoribosylaminopyrimidine deaminase / 5-amino-6-(5-phosphoribosylamino)uracil reductase: ribD (CSUIS_1392).
3) 5-Amino-6-(5'-phosphoribosylamino)uracil <=> 5-Amino-6-(5'-phospho-D-ribitylamino)uracil. 5-Amino-6-(5'-phospho-D-ribitylamino)uracil + NADP+ <=> 5-Amino-6-(5'-phosphoribosylamino)uracil + NADPH + H+ (R03458, EC 1.1.1.193). Catalysed by diaminohydroxyphosphoribosylaminopyrimidine deaminase / 5-amino-6-(5-phosphoribosylamino)uracil reductase: ribD.
4) 5-Amino-6-(5'-phospho-D-ribitylamino)uracil <=> 5-Amino-6-(1-D-ribitylamino)uracil. Reaction R07280. No gene is listed for this step.
5) New starting compound: D-Ribulose 5-phosphate <=> L-3,4-Dihydroxybutan-2-one 4-phosphate. D-Ribulose 5-phosphate <=> L-3,4-Dihydroxybutan-2-one 4-phosphate + Formate (R07281, EC 4.1.99.12). Catalysed by 3,4-dihydroxy 2-butanone 4-phosphate synthase / GTP cyclohydrolase II: ribAB.
6) 5-Amino-6-(1-D-ribitylamino)uracil + L-3,4-Dihydroxybutan-2-one 4-phosphate <=> 6,7-Dimethyl-8-(D-ribityl)lumazine. 5-Amino-6-(1-D-ribitylamino)uracil + L-3,4-Dihydroxybutan-2-one 4-phosphate <=> 6,7-Dimethyl-8-(D-ribityl)lumazine + 2 H2O + Orthophosphate (R04457, EC 2.5.1.78). Catalysed by 6,7-dimethyl-8-ribityllumazine synthase: ribH (CSUIS_0431).
7) 6,7-Dimethyl-8-(D-ribityl)lumazine <=> Riboflavin. 2 6,7-Dimethyl-8-(D-ribityl)lumazine <=> Riboflavin + 5-Amino-6-(1-D-ribitylamino)uracil (R00066, EC 2.5.1.9). Catalysed by riboflavin synthase: ribE (CSUIS_0209).
8) Riboflavin <=> FMN. ATP + Riboflavin <=> ADP + FMN (R00549, EC 2.7.1.26). Catalysed by riboflavin kinase / FMN adenylyltransferase: ribF (CSUIS_0922).
9) FMN <=> FAD. ATP + FMN <=> Diphosphate + FAD (R00161, EC 2.7.7.2). Catalysed by riboflavin kinase / FMN adenylyltransferase: ribF.

## C5 isoprenoid biosynthesis, non-mevalonate pathway (module M00096, partly present)
1) D-Glyceraldehyde 3-phosphate + Pyruvate <=> 1-Deoxy-D-xylulose 5-phosphate. Pyruvate + D-Glyceraldehyde 3-phosphate <=> 1-Deoxy-D-xylulose 5-phosphate + CO2 (R05636, EC 2.2.1.7). Catalysed by 1-deoxy-D-xylulose-5-phosphate synthase: dxs (CSUIS_0187).
2) 1-Deoxy-D-xylulose 5-phosphate <=> 2-C-Methyl-D-erythritol 4-phosphate. 2-C-Methyl-D-erythritol 4-phosphate + NADP+ <=> 1-Deoxy-D-xylulose 5-phosphate + NADPH + H+ (R05688, EC 1.1.1.267). Catalysed by 1-deoxy-D-xylulose-5-phosphate reductoisomerase: dxr (CSUIS_1431).
3) 2-C-Methyl-D-erythritol 4-phosphate <=> 4-(Cytidine 5'-diphospho)-2-C-methyl-D-erythritol. 2-C-Methyl-D-erythritol 4-phosphate + CTP <=> 4-(Cytidine 5'-diphospho)-2-C-methyl-D-erythritol + Diphosphate (R05633, EC 2.7.7.60). Catalysed by 2-C-methyl-D-erythritol 4-phosphate cytidylyltransferase / 2-C-methyl-D-erythritol 2,4-cyclodiphosphate synthase: ispDF (CSUIS_1641).
4) 4-(Cytidine 5'-diphospho)-2-C-methyl-D-erythritol <=> 2-Phospho-4-(cytidine 5'-diphospho)-2-C-methyl-D-erythritol. 4-(Cytidine 5'-diphospho)-2-C-methyl-D-erythritol + ATP <=> 2-Phospho-4-(cytidine 5'-diphospho)-2-C-methyl-D-erythritol + ADP (R05634, EC 2.7.1.148). Catalysed by 4-diphosphocytidyl-2-C-methyl-D-erythritol kinase: ispE (CSUIS_0850).
5) 2-Phospho-4-(cytidine 5'-diphospho)-2-C-methyl-D-erythritol <=> 2-C-Methyl-D-erythritol 2,4-cyclodiphosphate. 2-Phospho-4-(cytidine 5'-diphospho)-2-C-methyl-D-erythritol <=> 2-C-Methyl-D-erythritol 2,4-cyclodiphosphate + CMP (R05637, EC 4.6.1.12). Catalysed by 2-C-methyl-D-erythritol 4-phosphate cytidylyltransferase / 2-C-methyl-D-erythritol 2,4-cyclodiphosphate synthase: ispDF.
6) 2-C-Methyl-D-erythritol 2,4-cyclodiphosphate <=> 1-Hydroxy-2-methyl-2-butenyl 4-diphosphate. 2-C-Methyl-D-erythritol 2,4-cyclodiphosphate + 2 Reduced ferredoxin <=> 1-Hydroxy-2-methyl-2-butenyl 4-diphosphate + H2O + 2 Oxidized ferredoxin (R08689, EC 1.17.7.1). Catalysed by (E)-4-hydroxy-3-methylbut-2-enyl-diphosphate synthase: ispG (CSUIS_1091). Alternatively: 1-Hydroxy-2-methyl-2-butenyl 4-diphosphate + H2O + Oxidized flavodoxin <=> 2-C-Methyl-D-erythritol 2,4-cyclodiphosphate + Reduced flavodoxin (R10859, EC 1.17.7.3). Catalysed by (E)-4-hydroxy-3-methylbut-2-enyl-diphosphate synthase: ispG.
7) 1-Hydroxy-2-methyl-2-butenyl 4-diphosphate <=> Isopentenyl diphosphate. 1-Hydroxy-2-methyl-2-butenyl 4-diphosphate + 2 Reduced ferredoxin + 2 H+ <=> Isopentenyl diphosphate + 2 Oxidized ferredoxin + H2O (R05884, EC 1.17.7.4). Catalysed by 4-hydroxy-3-methylbut-2-en-1-yl diphosphate reductase: ispH (CSUIS_0693).
8) Isopentenyl diphosphate <=> Dimethylallyl diphosphate. Reaction R01123. No gene is listed for this step.

## Lysine biosynthesis, DAP aminotransferase pathway, aspartate => lysine (module M00527, partly present)
1) L-Aspartate <=> 4-Phospho-L-aspartate. Reaction R00480 (lysC), as in step 1 of module M00018.
2) 4-Phospho-L-aspartate <=> L-Aspartate 4-semialdehyde. Reaction R02291 (asd), as in step 2 of module M00018.
3) L-Aspartate 4-semialdehyde <=> (2S,4S)-4-Hydroxy-2,3,4,5-tetrahydrodipicolinate. L-Aspartate 4-semialdehyde + Pyruvate <=> (2S,4S)-4-Hydroxy-2,3,4,5-tetrahydrodipicolinate + H2O (R10147, EC 4.3.3.7). Catalysed by 4-hydroxy-tetrahydrodipicolinate synthase: dapA (CSUIS_0946).
4) (2S,4S)-4-Hydroxy-2,3,4,5-tetrahydrodipicolinate <=> 2,3,4,5-Tetrahydrodipicolinate. 2,3,4,5-Tetrahydrodipicolinate + NAD+ + H2O <=> (2S,4S)-4-Hydroxy-2,3,4,5-tetrahydrodipicolinate + NADH + H+ (R04198, EC 1.17.1.8). Catalysed by 4-hydroxy-tetrahydrodipicolinate reductase: dapB (CSUIS_0262). Alternatively: 2,3,4,5-Tetrahydrodipicolinate + NADP+ + H2O <=> (2S,4S)-4-Hydroxy-2,3,4,5-tetrahydrodipicolinate + NADPH + H+ (R04199, EC 1.17.1.8). Catalysed by 4-hydroxy-tetrahydrodipicolinate reductase: dapB.
5) 2,3,4,5-Tetrahydrodipicolinate <=> LL-2,6-Diaminoheptanedioate. Reaction R07613. No gene is listed for this step.
6) LL-2,6-Diaminoheptanedioate <=> meso-2,6-Diaminoheptanedioate (R02735, EC 5.1.1.7). Catalysed by diaminopimelate epimerase: dapF (CSUIS_0102).
7) meso-2,6-Diaminoheptanedioate <=> L-Lysine. meso-2,6-Diaminoheptanedioate <=> L-Lysine + CO2 (R00451, EC 4.1.1.20). Catalysed by diaminopimelate decarboxylase: lysA (CSUIS_0194).

## Ornithine-ammonia cycle (module M00978, partly present)
1) Ammonia <=> L-Glutamine. ATP + L-Glutamate + Ammonia <=> ADP + Orthophosphate + L-Glutamine (R00253, EC 6.3.1.2). Catalysed by glutamine synthetase: glnA (CSUIS_0890).
2) L-Glutamine <=> Carbamoyl phosphate. 2 ATP + L-Glutamine + HCO3- + H2O <=> 2 ADP + Orthophosphate + L-Glutamate + Carbamoyl phosphate (R00575, EC 6.3.5.5). Catalysed by carbamoyl-phosphate synthase large subunit: carB (CSUIS_0228); carbamoyl-phosphate synthase small subunit: carA (CSUIS_0408).
3) Carbamoyl phosphate <=> L-Citrulline. Carbamoyl phosphate + L-Ornithine <=> Orthophosphate + L-Citrulline (R01398, EC 2.1.3.3). Catalysed by ornithine carbamoyltransferase: argF (CSUIS_0018).
4) L-Citrulline <=> N-(L-Arginino)succinate. ATP + L-Citrulline + L-Aspartate <=> AMP + Diphosphate + N-(L-Arginino)succinate (R01954, EC 6.3.4.5). Catalysed by argininosuccinate synthase: argG (CSUIS_0830).
5) N-(L-Arginino)succinate <=> L-Arginine. N-(L-Arginino)succinate <=> Fumarate + L-Arginine (R01086, EC 4.3.2.1). Catalysed by argininosuccinate lyase: argH (CSUIS_0504).
6) L-Arginine <=> CO2 + Ammonia. Reaction R13308. No gene is listed for this step.

## Glyoxylate cycle (module M00012, partly present)
1) Acetyl-CoA + Oxaloacetate <=> Citrate. Citrate + CoA <=> Acetyl-CoA + H2O + Oxaloacetate (R00351, EC 2.3.3.1, 2.3.3.5). Catalysed by citrate synthase: gltA (CSUIS_0054); 2-methylcitrate synthase: prpC (CSUIS_0487).
2) Citrate <=> cis-Aconitate. Citrate <=> cis-Aconitate + H2O (R01325, EC 4.2.1.3). Catalysed by aconitate hydratase 2 / 2-methylisocitrate dehydratase: acnB (CSUIS_1093).
3) cis-Aconitate <=> Isocitrate. Isocitrate <=> cis-Aconitate + H2O (R01900, EC 4.2.1.3). Catalysed by aconitate hydratase 2 / 2-methylisocitrate dehydratase: acnB.
4) Isocitrate <=> Glyoxylate. Reaction R00479. No gene is listed for this step.
5) Acetyl-CoA + Glyoxylate => (S)-Malate. Reaction R00472 or R00473 then R10612. No gene is listed for this step.
6) (S)-Malate <=> Oxaloacetate. (S)-Malate + NAD+ <=> Oxaloacetate + NADH + H+ (R00342, EC 1.1.1.37). Catalysed by malate dehydrogenase: mdh (CSUIS_0901).

## Pantothenate biosynthesis, valine/L-aspartate => pantothenate (module M00119, partly present)
1) L-Valine <=> 3-Methyl-2-oxobutanoic acid. Reaction R01214 (ilvE), as in step 5 of module M00019.
2) 3-Methyl-2-oxobutanoic acid <=> 2-Dehydropantoate. 5,10-Methylenetetrahydrofolate + 3-Methyl-2-oxobutanoic acid + H2O <=> Tetrahydrofolate + 2-Dehydropantoate (R01226, EC 2.1.2.11). Catalysed by 3-methyl-2-oxobutanoate hydroxymethyltransferase: panB (CSUIS_0569).
3) 2-Dehydropantoate <=> (R)-Pantoate. Reaction R02472. No gene is listed for this step.
4) New starting compound: L-Aspartate <=> beta-Alanine. L-Aspartate <=> beta-Alanine + CO2 (R00489, EC 4.1.1.11). Catalysed by aspartate 1-decarboxylase: panD (CSUIS_1591).
5) (R)-Pantoate + beta-Alanine <=> Pantothenate. ATP + (R)-Pantoate + beta-Alanine <=> AMP + Diphosphate + Pantothenate (R02473, EC 6.3.2.1). Catalysed by pantoate--beta-alanine ligase: panC (CSUIS_1266).

## C10-C20 isoprenoid biosynthesis, bacteria (module M00364, partly present)
1) Dimethylallyl diphosphate + Isopentenyl diphosphate <=> Geranyl diphosphate. Dimethylallyl diphosphate + Isopentenyl diphosphate <=> Diphosphate + Geranyl diphosphate (R01658, EC 2.5.1.1). Catalysed by farnesyl diphosphate synthase: ispA (CSUIS_1588).
2) Geranyl diphosphate + Isopentenyl diphosphate <=> trans,trans-Farnesyl diphosphate. Geranyl diphosphate + Isopentenyl diphosphate <=> Diphosphate + trans,trans-Farnesyl diphosphate (R02003, EC 2.5.1.10). Catalysed by farnesyl diphosphate synthase: ispA.
3) trans,trans-Farnesyl diphosphate + Isopentenyl diphosphate <=> Geranylgeranyl diphosphate. Reaction R02061. No gene is listed for this step.

## Further reactions
- trans-Anhydromevalonate 5-phosphate <=> Isopentenyl phosphate. trans-Anhydromevalonate 5-phosphate <=> Isopentenyl phosphate + CO2 (R12895, EC 4.1.1.126). Catalysed by flavin prenyltransferase: ubiX (CSUIS_1544).
- Glycolate + Oxygen <=> Glyoxylate + Hydrogen peroxide (R00475, EC 1.1.3.15). Catalysed by glycolate dehydrogenase FAD-linked subunit: CSUIS_0289; glycolate dehydrogenase iron-sulfur subunit: CSUIS_0013.
- Hydrogen peroxide <=> Oxygen. 2 Hydrogen peroxide <=> Oxygen + 2 H2O (R00009, EC 1.11.1.6). Catalysed by catalase: katA (CSUIS_0823).
- Glycine <=> L-Serine. 5,10-Methylenetetrahydrofolate + Glycine + H2O <=> Tetrahydrofolate + L-Serine (R00945, EC 2.1.2.1). Catalysed by glycine hydroxymethyltransferase: glyA (CSUIS_0762).
- Demethylmenaquinol <=> Menaquinol. Demethylmenaquinol + S-Adenosyl-L-methionine <=> Menaquinol + S-Adenosyl-L-homocysteine (R09736, EC 2.1.1.163). Catalysed by demethylmenaquinone methyltransferase / 2-methoxy-6-polyprenyl-1,4-benzoquinol methylase: ubiE (CSUIS_0184).
- 4-Hydroxybenzoate + all-trans-Polyprenyl diphosphate <=> 4-Hydroxy-3-polyprenylbenzoate. all-trans-Polyprenyl diphosphate + 4-Hydroxybenzoate <=> 4-Hydroxy-3-polyprenylbenzoate + Diphosphate (R05000, EC 2.5.1.39). Catalysed by 4-hydroxybenzoate polyprenyltransferase: ubiA (CSUIS_1426).
- 4-Hydroxy-3-polyprenylbenzoate <=> 2-Polyprenylphenol. 2-Polyprenylphenol + CO2 <=> 4-Hydroxy-3-polyprenylbenzoate (R04985, EC 4.1.1.98). Catalysed by 4-hydroxy-3-polyprenylbenzoate decarboxylase: menA (CSUIS_0272); flavin prenyltransferase: ubiX.
- 2-Methoxy-6-all-trans-polyprenyl-1,4-benzoquinol <=> 5-Methoxy-2-methyl-3-(all-trans-polyprenyl)benzene-1,4-diol. S-Adenosyl-L-methionine + 2-Methoxy-6-all-trans-polyprenyl-1,4-benzoquinol <=> S-Adenosyl-L-homocysteine + 5-Methoxy-2-methyl-3-(all-trans-polyprenyl)benzene-1,4-diol (R09737, EC 2.1.1.201). Catalysed by demethylmenaquinone methyltransferase / 2-methoxy-6-polyprenyl-1,4-benzoquinol methylase: ubiE.
- D-Mannose 6-phosphate <=> D-Mannose 1-phosphate (R01818, EC 5.4.2.8). Catalysed by phosphomannomutase / phosphoglucomutase: CSUIS_1034.
